Exchange and demand reactions in Merdimmobilis hominis
Subsystem of 1841867.273 (emmamglass/ProbioticsAndWomensHealth), a genome-scale metabolic model of Merdimmobilis hominis. It holds 50 reactions.

Boundary reactions, extracellular, both ways: Pyridoxol; Orotate; L-Cysteine; L-Methionine; PAN; L-Phenylalanine; Deoxycytidine; Phosphate; Adenosine; Cl-; Na+; Ca2+; Riboflavin; L-Glutamate; Co2+; BIOT; D-Fructose; Citrulline; L-Proline; L-Tyrosine; Oxaloacetate; L-Histidine; Fe2+; Mg; L-Serine; L-Valine; Mn2+; L-Tryptophan; Deoxyadenosine; L-Leucine; Thiamin; Folate; K+; Nicotinamide; Tetrathionate; H2O; H+; methymenaquinol 7; Sulfite; L-Alanine; L-Arginine; L-Asparagine; L-Aspartate; L-Glutamine; Glycine; L-Isoleucine; L-Lysine; L-Threonine; D-Glucose.

Boundary reactions, cytosol, leaves the system: Biomass.